A KEGG organism pathway
Organism: Escherichia coli B C3029 (Prokaryotes > Bacteria > Enterobacteria > Escherichia)
Derived from the reference map by orthology, which does not show that the pathway is active here.

Reactions:
  Malonyl-CoA + Acyl-carrier protein => Malonyl-[acyl-carrier protein]. Malonyl-CoA + Acyl-carrier protein <=> CoA + Malonyl-[acyl-carrier protein] (R01626, EC 2.3.1.39). Catalysed by [acyl-carrier-protein] S-malonyltransferase: C3029_09915.
  Apo-[acyl-carrier protein] => Acyl-carrier protein. CoA + Apo-[acyl-carrier protein] <=> Adenosine 3',5'-bisphosphate + Acyl-carrier protein (R01625, EC 2.7.8.7). Catalysed by holo-[acyl-carrier protein] synthase: acpS (C3029_16925); enterobactin synthetase component D / holo-[acyl-carrier protein] synthase: C3029_06525.

Other genes on the map:
  C3029_09925: acyl carrier protein [K02078]
  C3029_18875: phosphopantetheine attachment site family protein [K02078]

The pathway described above: Mycolic acid biosynthesis - Escherichia coli B C3029
KEGG pathway ecob00074
Class: Metabolism > Lipid metabolism

Mycolic acids are alpha-alkyl, beta-hydroxy long-chain fatty acids, which are essential components of the cell walls of mycobacteria and related bacteria such as Nocardia and Rhodococcus. The structures of mycolic acids are composed of a meromycolic chain and an alpha-branch. Functional groups and carbon chain lengths vary depending on the genus, species and strain levels of bacteria. Corynebacteria also synthesize mycolic acids, called corynomycolic acids, which are shorter and less modified than mycobacterial mycolic acids. In mycobacteria, the biosynthetic pathway starts with de novo synthesis and elongation of fatty acids by FAS I and FAS II, respectively. FAS II products undergo further elongation, desaturation and modification to produce meromycolic acids, while carboxylation of very-long-chain acyl-CoA further elongated by FAS I yields carboxyacyl-CoA (alpha-branch). Mycolic beta-ketoester formed by condensation of the activated meromycolic chain and the carboxylated acyl chain, upon reduction, leads to the mature mycolate, TMM (trehalose monomycolate). Mycolyltransferase (Ag85) then catalyzes the transfer of a mycolate from TMM to the cell wall arabinogalactan and to other TMMs to form mAGP and TDM (trehalose dimycolate), respectively.
